2702.451 (emmamglass/bacterialvaginosis_interactions): Terpenoid backbone biosynthesis
Organism: Gardnerella vaginalis
9 reactions and 6 genes.
The model file names no subsystems; reactions are grouped by the subsystem or pathway that their identifiers have in BiGG, VMH, KEGG or MetaCyc, so a group may be only a fragment of its pathway.
Identifiers like gva:HMPREF0424_0313 are KEGG genes, often of other species, which seem to stand in for this genome's matching genes.

1. Atp:(R)-5-Diphosphomevalonate Carboxy-Lyase (Adding Atp; Isopentenyl-Diphosphate-Forming) (rxn00829_c), EC 4.1.1.33
   5-diphosphomevalonate + ATP → Isopentenyldiphosphate + ADP + Phosphate + CO2  (cytosol)
   Genes: gva:HMPREF0424_0313

2. (2E,6E)-farnesyl diphosphate synthase (rxn38104_c), EC 2.5.1.10
   Geranyldiphosphate + Isopentenyldiphosphate → Farnesyldiphosphate + PPi + H+  (cytosol)
   Genes: gva:HMPREF0424_0690

3. Trans,Trans-Farnesyl-Diphosphate:Isopentenyl-Diphosphate Farnesyltranstransferase (rxn38099_c), EC 2.5.1.29
   Isopentenyldiphosphate + Farnesyldiphosphate → Geranylgeranyl diphosphate + PPi + H+  (cytosol)
   Genes: gva:HMPREF0424_0690

4. (2E,6E)-farnesyl diphosphate synthetase (rxn38135_c), EC 2.5.1.1
   Isopentenyldiphosphate + DMAPP → PPi + H+ + Geranyldiphosphate  (cytosol)
   Genes: gva:HMPREF0424_0690

5. Di-Trans,Poly-Cis-Decaprenyl-Diphosphate:Isopentenyl-Diphosphate (rxn32376_c), EC 2.5.1.31
   trans,trans,cis-Geranylgeranyl diphosphate + 7 Isopentenyldiphosphate → 7 PPi + 7 H+ + Bactoprenyl diphosphate  (cytosol)
   Genes: gva:HMPREF0424_0451

6. Isopentenylpyrophosphate Isomerase (rxn19936_c), EC 5.3.3.2
   Isopentenyldiphosphate ⇌ DMAPP  (cytosol)
   Genes: gva:HMPREF0424_0314

7. (E)-4-hydroxy-3-methylbut-2-en-1-yl diphosphate reductase (rxn26481_c), EC 1.17.1.2
   1-Hydroxy-2-methyl-2-butenyl 4-diphosphate + NADH + H+ → DMAPP + H2O + NAD  (cytosol)
   Genes: tfr:BR63_04245

8. (E)-4-hydroxy-3-methylbut-2-en-1-yl diphosphate reductase (rxn19956_c), EC 1.17.1.2
   NADPH + H+ + 1-Hydroxy-2-methyl-2-butenyl 4-diphosphate → H2O + NADP + Isopentenyldiphosphate  (cytosol)
   Genes: tfr:BR63_04245

9. Hydroxymethylglutaryl-Coa Reductase (rxn37685_c), EC 1.1.1.88
   Mevalonic acid + 2 NAD + CoA ⇌ 2 NADH + 2 H+ + HMG-CoA  (cytosol)
   Genes: gva:HMPREF0424_0360

Genes: gva:HMPREF0424_0313, tfr:BR63_04245, gva:HMPREF0424_0360, gva:HMPREF0424_0690, gva:HMPREF0424_0451, gva:HMPREF0424_0314